One subsystem of AGORA2 Streptococcus pneumoniae 2070035, a genome-scale metabolic model of Streptococcus pneumoniae 2070035, version 2.01: 23 reactions and 17 genes.

- chorismate + L-glutamine => 4-amino-4-deoxychorismate + L-glutamate in the cytosol. 4-amino-4-deoxychorismate synthase (EC 2.6.1.85), encoded by 914131.3.1710_21.peg or 914131.3.655_22.peg.
- 4-amino-4-deoxychorismate => 4-Aminobenzoate + proton + Pyruvate in the cytosol. 4-aminobenzoate synthase (EC 4.1.3.38), encoded by 914131.3.655_22.peg.
- 2-Amino-4-hydroxy-6-hydroxymethyl-7,8-dihydropteridine + 4-Aminobenzoate => Dihydropteroate + Water in the cytosol. dihydropteroate synthase (EC 2.5.1.15), encoded by AMCSP03_RS04730.
- ATP + Dihydropteroate + L-glutamate => ADP + 7,8-Dihydrofolate + proton + hydrogenphosphate in the cytosol. dihydrofolate synthase (EC 6.3.2.12), encoded by 914131.3.228_11_19.peg or 914131.3.319_11_19.peg.
- 7,8-Dihydrofolate + Nicotinamide adenine dinucleotide phosphate <=> Folate + Nicotinamide adenine dinucleotide phosphate - reduced in the cytosol. dihydrofolate reductase (EC 1.5.1.3), encoded by AMCSP03_RS10280.
- 7,8-Dihydrofolate + proton + Nicotinamide adenine dinucleotide phosphate - reduced <=> Nicotinamide adenine dinucleotide phosphate + 5,6,7,8-Tetrahydrofolate in the cytosol. Dihydrofolate Reductase (EC 1.5.1.3), encoded by 914131.3.1501_12.peg.
- ATP + L-glutamate + 5,6,7,8-Tetrahydrofolate => ADP + proton + hydrogenphosphate + Tetrahydrofolyl-[Glu](2) in the cytosol. TetrahydrofolateL-glutamate gamma-ligase (ADP-forming) (EC 6.3.2.17), encoded by 914131.3.228_11_19.peg or 914131.3.319_11_19.peg.
- ATP + Formate + 5,6,7,8-Tetrahydrofolate => 10-Formyltetrahydrofolate + ADP + hydrogenphosphate in the cytosol. Formate-Tetrahydrofolate Ligase (EC 6.3.2.17), encoded by AMCSP03_RS09480.
- 10-Formyltetrahydrofolate + ATP + 4 L-glutamate => 10-formyltetrahydrofolate-[Glu](5) + ADP + 3 Water + proton + hydrogenphosphate in the cytosol. Folylpolyglutamate Synthetase (10Fthf) (EC 6.3.2.17), encoded by (AMCSP03_RS04275 or AMCSP03_RS04735) and (AMCSP03_RS04735 or AMCSP03_RS04275).
- Water + 5,10-Methenyltetrahydrofolate <=> 10-Formyltetrahydrofolate + proton in the cytosol. Methenyltetrahydrofolate Cyclohydrolase (EC 3.5.4.9), encoded by AMCSP03_RS09480 or (AMCSP03_RS06965 and AMCSP03_RS06965).
- 2-Amino-4-hydroxy-6-hydroxymethyl-7,8-dihydropteridine diphosphate + 4-Aminobenzoate => Dihydropteroate + Diphosphate in the cytosol. dihydropteroate synthase (EC 2.5.1.15), encoded by 914131.3.318.peg.
- meso-2,6-Diaminoheptanedioate + Water + Nicotinamide adenine dinucleotide phosphate <=> proton + L-2-Amino-6-oxopimelate + Nicotinamide adenine dinucleotide phosphate - reduced + Ammonium in the cytosol. Meso-diaminopimelate D-dehydrogenase (EC 1.4.1.16), encoded by 914131.3.1870.peg.
- 7,8-dihydroneopterin 3-triphosphate(4-) + Water => Dihydroneopterin monophosphate + proton + Diphosphate in the cytosol. Dihydroneopterin triphosphate pyrophosphatase (EC 3.6.1.-), no gene assigned.
- Dihydroneopterin monophosphate + Water => Dihydroneopterin + hydrogenphosphate in the cytosol. Dihydroneopterin monophosphate dephosphorylase (EC 3.6.1.-), no gene assigned.
- Dihydroneopterin => 2-Amino-4-hydroxy-6-hydroxymethyl-7,8-dihydropteridine + glycolaldehyde in the cytosol. dihydroneopterin aldolase (EC 4.1.2.25), encoded by 914131.3.321_7.peg.
- 2-Amino-4-hydroxy-6-hydroxymethyl-7,8-dihydropteridine + ATP => 2-Amino-4-hydroxy-6-hydroxymethyl-7,8-dihydropteridine diphosphate + AMP + proton in the cytosol. 2-amino-4-hydroxy-6-hydroxymethyldihydropteridine diphosphokinase (EC 2.7.6.3), encoded by 914131.3.321_7.peg.
- 5-formyltetrahydrofolate(2-) + ATP => ADP + 5,10-Methenyltetrahydrofolate + hydrogenphosphate in the cytosol. 5-Formethyltetrahydrofolate Cyclo-Ligase (EC 6.3.3.2), encoded by AMCSP03_RS12795.
- 5,10-Methylenetetrahydrofolate + Nicotinamide adenine dinucleotide phosphate <=> 5,10-Methenyltetrahydrofolate + Nicotinamide adenine dinucleotide phosphate - reduced in the cytosol. Methylenetetrahydrofolate Dehydrogenase (NADP) (EC 1.5.1.5), encoded by AMCSP03_RS06965 and AMCSP03_RS06965.
- 5-Methyltetrahydrofolate + Nicotinamide adenine dinucleotide phosphate <=> 2 proton + 5,10-Methylenetetrahydrofolate + Nicotinamide adenine dinucleotide phosphate - reduced in the cytosol. methylenetetrahydrofolate reductase NADPH2 (EC 1.5.1.20), encoded by AMCSP03_RS05955.
- GTP + Water => Formamidopyrimidine nucleoside triphosphate in the cytosol. GTP 7, 8-8, 9-Dihydrolase (EC 3.5.4.16), encoded by AMCSP03_RS04740.
- Formamidopyrimidine nucleoside triphosphate + Water => 2,5-Diaminopyrimidine nucleoside triphosphate + Formate + proton in the cytosol. Formamidopyrimidine Nucleoside Triphosphate 7, 8-8, 9-Dihydrolase (EC 3.5.4.16), encoded by AMCSP03_RS04740.
- 2,5-Diaminopyrimidine nucleoside triphosphate => 2,5-Diamino-6-(5-triphosphoryl-3,4-trihydroxy-2-oxopentyl)- amino-4-oxopyrimidine in the cytosol. GTP 7, 8-8, 9-Dihydrolase (EC 3.5.4.16), encoded by AMCSP03_RS04740.
- 7,8-dihydroneopterin 3-triphosphate(4-) + Water => 2,5-Diamino-6-(5-triphosphoryl-3,4-trihydroxy-2-oxopentyl)- amino-4-oxopyrimidine in the cytosol. 2-Amino-4-Hydroxy-6- (Erythro-1, 2, 3-Trihydroxypropyl) Dihydropteridine Triphosphate 7, 8-8, 9-Dihydrolase (EC 3.5.4.16), encoded by AMCSP03_RS04740.

Subsystem: Folate metabolism